iJDZ836_nc12v7 (ModelSEED/ModelSEEDDatabase): phosphopantothenate biosynthesis I
Organism: Neurospora crassa OR74A
3 reactions and 3 genes.

- 2-oxoisovalerate + 5,10-methylene-THF + H2O -> 2-dehydropantoate + tetrahydrofolate + 2 H+ in the cytosol. 3-CH3-2-OXOBUTANOATE-OH-CH3-XFER-RXN (EC 2.1.2.11), encoded by pan-2.
- 2-dehydropantoate + NADPH + H+ -> L-pantoate + NADP+ in the cytosol. 2-DEHYDROPANTOATE-REDUCT-RXN (EC 1.1.1.169), encoded by pan-3.
- beta-alanine + L-pantoate + ATP -> (R)-pantothenate + diphosphate + AMP + H+ in the cytosol. PANTOATE-BETA-ALANINE-LIG-RXN (EC 6.3.2.1), encoded by pan-4.